gapfilled (petemeng/metagenomics-best-practices): Glycine and Serine Metabolism
Organism: an organism or community that the file does not name
6 reactions and 7 genes.
The model file names no subsystems; reactions are grouped by the subsystem or pathway that their identifiers have in BiGG, VMH, KEGG or MetaCyc, so a group may be only a fragment of its pathway.

1. Alanine glyoxylate aminotransferase  irreversible, EC 2.6.1.44
   L-Alanine + Glyoxylate <=> Glycine + Pyruvate  (cytosol)
   Genes: SGB_016__k141_26337_125

2. Glycine hydroxymethyltransferase, reversible, EC 2.1.2.1
   L-Serine + 5,6,7,8-Tetrahydrofolate <=> Glycine + H2O + 5,10-Methylenetetrahydrofolate  (cytosol)
   Genes: SGB_016__k141_14549_79

3. Glycine C-acetyltransferase, EC 2.3.1.29, 2.3.1.37
   Acetyl-CoA + Glycine <=> L-2-Amino-3-oxobutanoate + CoA  (cytosol)
   Genes: SGB_016__k141_26337_44

4. Glycerate kinase, EC 2.7.1.165, 2.7.1.31
   ATP + (R)-Glycerate => D-Glycerate 2-phosphate + ADP + H+  (cytosol)
   Genes: SGB_016__k141_27877_35

5. Phosphoglycerate dehydrogenase, EC 1.1.1.95
   3-Phospho-D-glycerate + NAD+ => 3-Phosphohydroxypyruvate + H+ + NADH  (cytosol)
   Genes: SGB_016__k141_12404_17 or SGB_016__k141_26337_126

6. L-threonine dehydrogenase, EC 1.1.1.103
   NAD+ + L-Threonine => L-2-Amino-3-oxobutanoate + H+ + NADH  (cytosol)
   Genes: SGB_016__k141_21198_28

Genes: SGB_016__k141_26337_125, SGB_016__k141_14549_79, SGB_016__k141_26337_44, SGB_016__k141_27877_35, SGB_016__k141_12404_17, SGB_016__k141_26337_126, SGB_016__k141_21198_28